One subsystem of CS_bin_18_pep (JianfengLiu1/Biohydrogen_GEMs_iMeta), a genome-scale metabolic model of an organism or community that the file does not name: 18 reactions and 8 genes.
The model file names no subsystems; reactions are grouped by the subsystem or pathway that their identifiers have in BiGG, VMH, KEGG or MetaCyc, so a group may be only a fragment of its pathway.

1. Cobalt (Co+2) transport out via proton antiport (periplasm)
   Co2+ [cytosol] + H+ [periplasm] => Co2+ [periplasm] + H+ [cytosol]
   Genes: CS_bin_18_GM000530

2. Copper (Cu+2) ABC transporter (periplasm), EC 3.6.3.4
   ATP [cytosol] + Copper [cytosol] + H2O [cytosol] => ADP [cytosol] + Copper [periplasm] + H+ [cytosol] + Phosphate [cytosol]
   Genes: CS_bin_18_GM001224

3. Ferroxidase, EC 1.16.3.1
   4 Fe2+ + 4 H+ + O2 => 4 Iron (Fe3+) + 2 H2O  (periplasm)

4. Hydrogen sulfide oxidation
   Hydrogen sulfide + 2 O2 => 2 H+ + Sulfate  (cytosol)
   Genes: none (spontaneous)

5. Potassium ABC transporter (periplasm), EC 3.6.3.10, 3.6.3.12
   ATP [cytosol] + H2O [cytosol] + Potassium [periplasm] => ADP [cytosol] + H+ [cytosol] + Potassium [cytosol] + Phosphate [cytosol]
   Genes: CS_bin_18_GM000798 or (CS_bin_18_GM000798 and CS_bin_18_GM000799)

6. Sodium transport out via proton antiport (cytoplasm to periplasm)
   H+ [periplasm] + Sodium [cytosol] => H+ [cytosol] + Sodium [periplasm]
   Genes: CS_bin_18_GM001722

7. Ammonia reversible transport (periplasm)
   Ammonium [periplasm] <=> Ammonium [cytosol]
   Genes: none (spontaneous)

8. Nickle (Ni+2) transport out via proton antiport (periplasm)
   H+ [periplasm] + Nickel [cytosol] => H+ [cytosol] + Nickel [periplasm]
   Genes: CS_bin_18_GM000530

9. O2 transport via diffusion (periplasm)
   O2 [periplasm] <=> O2 [cytosol]
   Genes: none (spontaneous)

10. Phosphate reversible transport via symport (periplasm)
   H+ [periplasm] + Phosphate [periplasm] => H+ [cytosol] + Phosphate [cytosol]
   Genes: CS_bin_18_GM000280

11. Phosphate transport via ABC system (uptake, periplasm), EC 3.6.3.27
   ATP [cytosol] + H2O [cytosol] + Phosphate [periplasm] => ADP [cytosol] + H+ [cytosol] + 2 Phosphate [cytosol]
   Genes: CS_bin_18_GM002142

12. Sulfate transport in via proton symport (periplasm to cytoplasm)
   H+ [periplasm] + Sulfate [periplasm] => H+ [cytosol] + Sulfate [cytosol]
   Genes: CS_bin_18_GM002296

13. Zinc (Zn+2) transport out via proton antiport (periplasm)
   H+ [periplasm] + Zinc [cytosol] => H+ [cytosol] + Zinc [periplasm]
   Genes: CS_bin_18_GM000530

14. Ferroxidase, EC 1.16.3.1
   4 Fe2+ + 4 H+ + O2 => 4 Iron (Fe3+) + 2 H2O  (cytosol)

15. Cadmium (Cd+2) transport out via proton antiport (periplasm)
   Cadmium [cytosol] + H+ [periplasm] => Cadmium [periplasm] + H+ [cytosol]
   Genes: CS_bin_18_GM000530

16. Cadmium (+2) transport in via permease (no H+)
   Cadmium [periplasm] => Cadmium [cytosol]

17. Manganese (Mn+2) transport out via proton antiport (periplasm)
   H+ [periplasm] + Manganese [cytosol] => H+ [cytosol] + Manganese [periplasm]
   Genes: CS_bin_18_GM000530

18. Manganese transport in via permease (no H+)
   Manganese [periplasm] => Manganese [cytosol]

Subsystem: Inorganic Ion Transport and Metabolism